Central Metabolism in Nitrosomonas europaea
Subsystem of iGC535_Phenol (abzuniga22/gem3), a genome-scale metabolic model of Nitrosomonas europaea. It holds 4 reactions and 4 genes.

reaction | equation | compartment | EC | gene rule | PMID
Acetate kinase | Acetate + ATP <-> Acetyl phosphate + ADP | cytosol | 2.7.2.1, 2.7.2.15 | ALW85_RS11140 | -
Phosphotransacetylase | Acetyl-CoA + Phosphate <-> Acetyl phosphate + CoA | cytosol | 2.3.1.8 | ALW85_RS01575 | -
Ribose-5-phosphate isomerase | Alpha-D-Ribose 5-phosphate <-> D-Ribulose 5-phosphate | cytosol | 5.3.1.6 | ALW85_RS09070 | -
Ribulose 5-phosphate 3-epimerase | D-Ribulose 5-phosphate <-> D-Xylulose 5-phosphate | cytosol | 5.1.3.1 | ALW85_RS11215 | -